554.0 (lanl/friendlyNets): Fructose and mannose metabolism
Organism: Pectobacterium carotovorum
13 reactions and 11 genes.
The model file names no subsystems; reactions are grouped by the subsystem or pathway that their identifiers have in BiGG, VMH, KEGG or MetaCyc, so a group may be only a fragment of its pathway.

1. Protein-N(pai)-phosphohistidine:sugar N(pai)-phosphotransferase (rxn06578_c0), EC 2.7.1.69
   L-Sorbose + Protein N-pros-phosphohistidine ⇌ L-Sorbose 1P + Protein histidine  (cytosol)
   Genes: WP_205948061.1 or WP_181830491.1

2. ATP:D-fructose-1-phosphate 6-phosphotransferase (rxn01492_c0), EC 2.7.1.56
   ATP + D-fructose-1-phosphate → ADP + H+ + D-fructose-1,6-bisphosphate  (cytosol)
   Genes: fruK [WP_005967280.1]

3. D-Fructose 1-phosphate D-glyceraldehyde-3-phosphate-lyase (rxn01870_c0), EC 4.1.2.13
   D-fructose-1-phosphate ⇌ D-Glyceraldehyde + Glycerone-phosphate  (cytosol)
   Genes: WP_015841829.1

4. L-Rhamnulose-1-phosphate lactaldehyde-lyase (rxn01621_c0), EC 4.1.2.19
   L-Rhamnulose 1-phosphate ⇌ Glycerone-phosphate + L-Lactaldehyde  (cytosol)
   Genes: WP_181830003.1

5. L-Rhamnose ketol-isomerase (rxn01761_c0), EC 5.3.1.14
   L-Rhamnose ⇌ L-Rhamnulose  (cytosol)
   Genes: WP_205947166.1

6. ATP:L-rhamnulose 1-phosphotransferase (rxn02161_c0), EC 2.7.1.5
   L-Rhamnulose + ATP → L-Rhamnulose 1-phosphate + ADP + H+  (cytosol)
   Genes: WP_205947165.1

7. L-Rhamnose ketol-isomerase (rxn15337_c0), EC 5.3.1.14
   beta-L-Rhamnose ⇌ L-Rhamnulose  (cytosol)
   Genes: WP_205947166.1

8. L-Rhamnose ketol-isomerase (rxn15338_c0), EC 5.3.1.14
   alpha-L-Rhamnose ⇌ L-Rhamnulose  (cytosol)
   Genes: WP_205947166.1

9. D-Mannose 6-phosphate 1,6-phosphomutase (rxn01329_c0), EC 5.4.2.8
   D-mannose-6-phosphate ⇌ D-Mannose1-phosphate  (cytosol)
   Genes: WP_205946869.1

10. GTP:alpha-D-mannose-1-phosphate guanylyltransferase (rxn00641_c0), EC 2.7.7.13
   D-Mannose1-phosphate + GTP → GDP-mannose + PPi  (cytosol)
   Genes: WP_205946870.1

11. GDP-mannose mannophosphohydrolase (rxn00639_c0), EC 3.6.1.-, 3.6.1.21
   H2O + GDP-mannose ⇌ 2 H+ + GMP + D-Mannose1-phosphate  (cytosol)
   Genes: WP_182101080.1 or WP_180778620.1

12. GDP:D-mannose-1-phosphate guanylyltransferase (rxn00640_c0), EC 2.7.7.22
   GDP + D-Mannose1-phosphate → Phosphate + GDP-mannose  (cytosol)
   Genes: WP_205946870.1

13. D-mannose-6-phosphate aldose-ketose-isomerase (rxn15270_c0), EC 5.3.1.8
   D-mannose-6-phosphate → 6-O-phosphonato-beta-D-fructofuranose  (cytosol)